AGORA2 Staphylococcus epidermidis NIH08001: Vitamin A metabolism
Organism: Staphylococcus epidermidis NIH08001
4 reactions and 7 genes.

reaction | equation | compartment | EC | gene rule | PMID
RDH1: Retinol Dehydrogenase (All-Trans) | NAD+ + All-trans-Retinol <-> H+ + NADH + All-trans-Retinal | cytosol | 1.1.1.1, 1.1.1.105 | HMPREF1390_RS07000 or WP_001829310.1 or HMPREF1390_RS06405 or WP_001832329.1 | -
RETI1: Retinol Isomerase (11-Cis) | All-trans-Retinol <-> 11-cis-retinol | cytosol | 5.2.1.7 | tpiA [WP_001829574.1] | -
HMR_6671: Long-Chain-Alcohol O-Fatty-Acyltransferase | Palmitoyl-CoA (n-C16:0CoA) + 11-cis-retinol <-> 11-Cis-Retinyl-Palmitate + CoA | cytosol | 2.3.1.75, 2.3.1.76, 2.3.1.135 | HMPREF1390_RS06000 or WP_002445772.1 | -
RTNLAT: Acyl-CoA:retinol O-acyltransferase | Acyl coenzyme A + All-trans-Retinol <-> Retinyl Ester + CoA + H+ | cytosol | - | WP_002445772.1 or HMPREF1390_RS06000 | -

Genes: HMPREF1390_RS06000, WP_002445772.1, HMPREF1390_RS07000, WP_001829310.1, HMPREF1390_RS06405, WP_001832329.1, tpiA